One subsystem of output_orthofinder_from_IAI1 (PaulineGHG/aucomana), a genome-scale metabolic model of an organism or community that the file does not name: 5 reactions and 8 genes.

1. transketolase 2, thiamin-binding
   D-sedoheptulose 7-phosphate + D-glyceraldehyde 3-phosphate <=> D-ribose 5-phosphate + D-xylulose 5-phosphate  (cytosol)
   Genes: (UTI89_C3323) or (UTI89_C2789 and UTI89_C4400)

2. ribose 5-phosphate isomerase, constitutive
   D-ribose 5-phosphate <=> D-ribulose 5-phosphate  (cytosol)
   Genes: UTI89_C3300

3. D-ribulose-5-phosphate 3-epimerase
   D-ribulose 5-phosphate <=> D-xylulose 5-phosphate  (cytosol)
   Genes: UTI89_C4681 and UTI89_C3884

4. transketolase 2, thiamin-binding
   D-erythrose 4-phosphate + D-xylulose 5-phosphate <=> β-D-fructofuranose 6-phosphate + D-glyceraldehyde 3-phosphate  (cytosol)
   Genes: (UTI89_C3323) or (UTI89_C2789 and UTI89_C4400)

5. transaldolase A
   D-sedoheptulose 7-phosphate + D-glyceraldehyde 3-phosphate <=> β-D-fructofuranose 6-phosphate + D-erythrose 4-phosphate  (cytosol)
   Genes: (UTI89_C2788) or (UTI89_C0009)

Subsystem: pentose phosphate pathway (non-oxidative branch)